# Flagellar assembly - Mycobacteroides abscessus subsp. bolletii 50594
KEGG pathway mabb02040
Organism: Mycobacteroides abscessus subsp. bolletii 50594 (Prokaryotes > Bacteria > Actinomycetota > Mycobacteroides)
Derived from the reference map by orthology, which does not show that the pathway is active here.
Class: Cellular Processes > Cell motility

Genes
  MASS_0279: amino acid ABC transporter permease [K02424]
  MASS_2945: RNA polymerase sigma factor [K03086]
